EMBL GEMs Curtobacterium flaccumfaciens UCD AKU: Nucleotide Metabolism
Organism: Curtobacterium flaccumfaciens UCD AKU
3 reactions and 3 genes.
The model file names no subsystems; reactions are grouped by the subsystem or pathway that their identifiers have in BiGG, VMH, KEGG or MetaCyc, so a group may be only a fragment of its pathway.

reaction | equation | compartment | EC | gene rule | PMID
ADK2: Adenylate kinase (Inorganic triphosphate) | AMP + Inorganic triphosphate ⇌ ADP + Diphosphate | cytosol | 2.7.4.3 | WP_017885512.1 | -
CTPS1: CTP synthase  NH3 | ATP + Ammonium + UTP → ADP + CTP + 2 H+ + Phosphate | cytosol | 6.3.4.2 | WP_031259575.1 | -
MCSNAH: 5-Methylcytosine aminohydrolase | H+ + H2O + 5-Methylcytosine ⇌ Ammonium + Thymine | cytosol | 3.5.4.1 | WP_031260478.1 | -